One subsystem of EMBL GEMs Eubacterium eligens ATCC 27750, a genome-scale metabolic model of Eubacterium eligens ATCC 27750: 10 reactions and 15 genes.
The model file names no subsystems; reactions are grouped by the subsystem or pathway that their identifiers have in BiGG, VMH, KEGG or MetaCyc, so a group may be only a fragment of its pathway.

1. Aspartate kinase, EC 2.7.2.4
   L-Aspartate + ATP ⇌ 4-Phospho-L-aspartate + ADP  (cytosol)
   Genes: EUBELI_RS01805 [WP_012738644_1]

2. L-allo-threonine dehydrogenase, EC 1.1.1.381
   L-Allo-threonine + Nicotinamide adenine dinucleotide phosphate ⇌ L-2-Amino-3-oxobutanoate + H+ + Nicotinamide adenine dinucleotide phosphate - reduced  (cytosol)
   Genes: EUBELI_RS01720 [WP_012738627_1]

3. Diaminopimelate epimerase, EC 5.1.1.7
   LL-2,6-Diaminoheptanedioate ⇌ Meso-2,6-Diaminoheptanedioate  (cytosol)
   Genes: dapF [WP_041687923_1]

4. Diaminopimelate decarboxylase, EC 4.1.1.20
   Meso-2,6-Diaminoheptanedioate + H+ → CO2 + L-Lysine  (cytosol)
   Genes: EUBELI_RS00575 [WP_012738390_1] or EUBELI_RS04585 [WP_012739187_1]

5. Lysine decarboxylase, EC 4.1.1.18
   H+ + L-Lysine → 1,5-Diaminopentane + CO2  (cytosol)
   Genes: EUBELI_RS00125 [WP_012738298_1] or EUBELI_RS06905 [WP_012739654_1]

6. Homoserine dehydrogenase (NADPH), EC 1.1.1.3
   L-Homoserine + Nicotinamide adenine dinucleotide phosphate ⇌ L-Aspartate 4-semialdehyde + H+ + Nicotinamide adenine dinucleotide phosphate - reduced  (cytosol)
   Genes: EUBELI_RS01800 [WP_012738643_1] or WP_012739665.1

7. Dihydrodipicolinate synthase
   L-Aspartate 4-semialdehyde + Pyruvate → 2,3-Dihydrodipicolinate + H+ + 2 H2O  (cytosol)
   Genes: dapA [WP_041688721_1]

8. Dihydrodipicolinate reductase (NADPH), EC 1.3.1.26
   2,3-Dihydrodipicolinate + H+ + Nicotinamide adenine dinucleotide phosphate - reduced → Nicotinamide adenine dinucleotide phosphate + 2,3,4,5-Tetrahydrodipicolinate  (cytosol)
   Genes: dapB [WP_041688219_1]

9. Succinyldiaminopimelate transaminase, EC 2.6.1.17
   2-Oxoglutarate + N-Succinyl-LL-2,6-diaminoheptanedioate ⇌ L-Glutamate + N-Succinyl-2-L-amino-6-oxoheptanedioate  (cytosol)
   Genes: EUBELI_RS13110 [WP_012740868_1] or EUBELI_RS02870 [WP_041687978_1] or EUBELI_RS06075 [WP_041688135_1]

10. Threonine synthase, EC 4.2.3.1
   H2O + O-Phospho-L-homoserine → Phosphate + L-Threonine  (cytosol)
   Genes: thrC [WP_012739594_1]

Subsystem: Threonine and Lysine Metabolism